Steroid degradation in Rhodospirillum rubrum (strain ATCC 11170 / NCIB 8255)
Subsystem of Path2Models BMID000000141321, a genome-scale metabolic model of Rhodospirillum rubrum (strain ATCC 11170 / NCIB 8255). It holds 8 reactions and 1 gene.
The model assigns no subsystems; reactions are grouped by the KEGG pathway of their KEGG reaction, so a group may be only a fragment of its pathway. Arrows are two-way because the pipeline did not curate directions.

1. 4,5:9,10-diseco-3-hydroxy-5,9,17-trioxoandrosta-1(10),2-diene-4-oate hydrolase ( (2Z,4Z)-2-hydroxyhexa-2,4-dienoate-forming), EC 3.7.1.17
   H2O + 3-Hydroxy-5,9,17-trioxo-4,5:9,10-disecoandrosta-1(10),2-dien-4-oate ⇌ H(+) + 2-Hydroxy-cis-hex-2,4-dienoate + 9,17-dioxo-1,2,3,4,10,19-hexanorandrostan-5-oate  (intracellular)

2. 3,4-Dihydroxy-9,10-secoandrosta-1,3,5(10)-triene-9,17-dione:oxygen 4,5-oxidoreductase (decyclizing), EC 1.13.11.25
   H(+) + 3-Hydroxy-5,9,17-trioxo-4,5:9,10-disecoandrosta-1(10),2-dien-4-oate ⇌ 3,4-dihydroxy-9,10-secoandrosta-1,3,5(10)-triene-9,17-dione + dioxygen  (intracellular)

3. 3-hydroxy-9,10-secoandrosta-1,3,5(10)-triene-9,17-dione,FMNH2:oxygen oxidoreductase, EC 1.14.14.12
   H(+) + H2O + 3,4-dihydroxy-9,10-secoandrosta-1,3,5(10)-triene-9,17-dione + flavin mononucleotide ⇌ FMNH2 + dioxygen + 3-hydroxy-9,10-secoandrosta-1,3,5(10)-triene-9,17-dione  (intracellular)

4. R09885
   3-hydroxy-9,10-secoandrosta-1,3,5(10)-triene-9,17-dione ⇌ 9alpha-hydroxyandrosta-1,4-diene-3,17-dione  (intracellular)

5. androsta-1,4-diene-3,17-dione,NADH:oxygen oxidoreductase (9alpha-hydroxylating), EC 1.14.13.142
   H2O + 9alpha-hydroxyandrosta-1,4-diene-3,17-dione + NAD(+) ⇌ H(+) + NADH(2-) + androsta-1,4-diene-3,17-dione + dioxygen  (intracellular)

6. androstenedione:acceptor Delta1-oxidoreductase, EC 1.3.99.4
   androstenedione + an oxidized electron acceptor ⇌ AH2 + androsta-1,4-diene-3,17-dione  (intracellular)

7. cholest-4-en-3-one,NADH:oxygen oxidoreductase (26-hydroxylating), EC 1.14.13.141
   H2O + 3-oxocholest-4-en-26-ol + NAD(+) ⇌ H(+) + NADH(2-) + dioxygen + cholest-4-en-3-one  (intracellular)

8. dehydroepiandrosterone:NAD+ oxidoreductase, EC 1.1.1.145, 1.1.1.51
   H(+) + NADH(2-) + 5-androstene-3,17-dione ⇌ dehydroepiandrosterone + NAD(+)  (intracellular)
   Genes: MetaCyc_GCN1_17_MONOMER